Phosphatidylcholine Biosynthesis PC(22:0/20:3(8Z,11Z,14Z)) (PW152004)

Organism: Bos taurus
Category: Metabolic
Propagated by homology from PW015682

Description
Phosphatidylcholines (PC) are a class of phospholipids that incorporate a phosphocholine headgroup into a diacylglycerol backbone. They are the most abundant phospholipid in eukaryotic cell membranes and has both structural and signalling roles. In eukaryotes, there exist two phosphatidylcholine biosynthesis pathways: the Kennedy pathway and the methylation pathway. The Kennedy pathway begins with the direct phosphorylation of free choline into phosphocholine followed by conversion into CDP-choline and subsequently phosphatidylcholine. It is the major synthesis route in animals. The methylation pathway involves the 3 successive methylations of phosphatidylethanolamine to form phosphatidylcholine. The first reaction of the Kennedy pathway involves the cytosol-localized enzyme choline/ethanolamine kinase catalyzing the conversion of choline into phosphocholine. Second, choline-phosphate cytidylyltransferase, localized to the endoplasmic reticulum membrane, catalyzes the conversion of phosphocholine to CDP-choline. Last, choline/ethanolaminephosphotransferase catalyzes phosphatidylcholine biosynthesis from CDP-choline. It requires either magnesium or manganese ions as cofactors. A parallel Kennedy pathway forms phosphatidylethanolamine from ethanolamine - the only difference being a different enzyme, ethanolamine-phosphate cytidylyltransferase, catalyzing the second step. Phosphatidylethanolamine is also synthesized from phosphatidylserine in the mitochondrial membrane by phosphatidylserine decarboxylase. Phosphatidylethanolamine funnels into the methylation pathway in which phosphatidylethanolamine N-methyltransferase (PEMT) then catalyzes three sequential N-methylation steps to convert phosphatidylethanolamine to phosphatidylcholine. PEMT uses S-adenosyl-L-methionine as a methyl donor.

Reactions among these elements
1. Ethanolamine + Adenosine triphosphate => O-Phosphoethanolamine + Adenosine diphosphate + Hydrogen Ion; enzyme: Choline/ethanolamine kinase
2. Cytidine triphosphate + O-Phosphoethanolamine => Pyrophosphate + CDP-ethanolamine; enzyme: Ethanolamine-phosphate cytidylyltransferase (PCYT2)
3. CDP-ethanolamine + DG(22:0/20:3(8Z,11Z,14Z)/0:0) => Cytidine monophosphate + PE(22:0/20:3(8Z,11Z,14Z)); enzyme: Choline/ethanolaminephosphotransferase
4. S-Adenosylmethionine + PE(22:0/20:3(8Z,11Z,14Z)) => S-Adenosylhomocysteine + PE-NMe(22:0/20:3(8Z,11Z,14Z)); enzyme: Phosphatidylethanolamine N-methyltransferase
5. PE-NMe(22:0/20:3(8Z,11Z,14Z)) + S-Adenosylmethionine => PE-NMe2(22:0/20:3(8Z,11Z,14Z)) + S-Adenosylhomocysteine; enzyme: Phosphatidylethanolamine N-methyltransferase
6. S-Adenosylmethionine + PE-NMe2(22:0/20:3(8Z,11Z,14Z)) => S-Adenosylhomocysteine + PC(22:0/20:3(8Z,11Z,14Z)); enzyme: Phosphatidylethanolamine N-methyltransferase
7. Choline + Adenosine triphosphate => Phosphorylcholine + Adenosine diphosphate; enzyme: Choline/ethanolamine kinase
8. Phosphorylcholine + Cytidine triphosphate + Hydrogen Ion => CDP-Choline + Pyrophosphate; enzyme: Choline-phosphate cytidylyltransferase (PCYT2)
9. CDP-Choline + DG(22:0/20:3(8Z,11Z,14Z)/0:0) => Cytidine monophosphate + Hydrogen Ion + PC(22:0/20:3(8Z,11Z,14Z)); enzyme: Choline/ethanolaminephosphotransferase
10. Phosphorylcholine => CDP-Choline; enzyme: Choline-phosphate cytidylyltransferase A (PCYT2)
11. PS(22:0/20:3(8Z,11Z,14Z)) => PE(22:0/20:3(8Z,11Z,14Z)) + Carbon dioxide; enzyme: Phosphatidylserine decarboxylase

Proteins
Ethanolamine-phosphate cytidylyltransferase (PCYT2, Q5EA75); Phosphatidylethanolamine N-methyltransferase (PEMT, Q7YRH6); Choline-phosphate cytidylyltransferase; Choline/ethanolamine kinase; Choline/EthanolaminePhosphoTransferase

Genes in the diagram
CHKA, CHPT1

Metabolites
Adenosine diphosphate; Adenosine triphosphate; Carbon dioxide; CDP-Choline; CDP-ethanolamine; Choline; Cytidine monophosphate; Cytidine triphosphate; DG(22:0/20:3(8Z,11Z,14Z)/0:0); Ethanolamine; Hydrogen Ion; O-Phosphoethanolamine; PC(22:0/20:3(8Z,11Z,14Z)); PE(22:0/20:3(8Z,11Z,14Z)); PE-NMe(22:0/20:3(8Z,11Z,14Z)); PE-NMe2(22:0/20:3(8Z,11Z,14Z)); Phosphorylcholine; PS(22:0/20:3(8Z,11Z,14Z)); Pyrophosphate; S-Adenosylhomocysteine; S-Adenosylmethionine